Fatty acid degradation in Singulisphaera acidiphila (strain ATCC BAA-1392 / DSM 18658 / VKM B-2454 / MOB10)
Subsystem of Path2Models BMID000000142412, a genome-scale metabolic model of Singulisphaera acidiphila (strain ATCC BAA-1392 / DSM 18658 / VKM B-2454 / MOB10). It holds 22 reactions and 7 genes.
The model assigns no subsystems; reactions are grouped by the KEGG pathway of their KEGG reaction, so a group may be only a fragment of its pathway. Arrows are two-way because the pipeline did not curate directions.

1. (S)-3-Hydroxybutanoyl-CoA:NAD+ oxidoreductase, EC 1.1.1.157, 1.1.1.211, 1.1.1.35
   H(+) + NADH(2-) + acetoacetyl-CoA(4-) <=> (S)-3-hydroxybutanoyl-CoA(4-) + NAD(+)  (intracellular)
   Genes: Sinac_3405
   KEGG R01975

2. (S)-3-Hydroxybutanoyl-CoA hydro-lyase, EC 4.2.1.-, 4.2.1.116, 4.2.1.17, 4.2.1.55
   H2O + crotonoyl-CoA(4-) <=> (S)-3-hydroxybutanoyl-CoA(4-)  (intracellular)
   Genes: Sinac_3405
   KEGG R03026

3. (S)-3-Hydroxybutanoyl-CoA 3-epimerase, EC 5.1.2.3
   (R)-3-hydroxybutanoyl-CoA(4-) <=> (S)-3-hydroxybutanoyl-CoA(4-)  (intracellular)
   Genes: Sinac_3405
   KEGG R03276

4. (S)-hydroxyhexanoyl-CoA:NAD+ oxidoreductase, EC 1.1.1.211, 1.1.1.35
   H(+) + NADH(2-) + 3-oxohexanoyl-CoA <=> (S)-3-hydroxyhexanoyl-CoA + NAD(+)  (intracellular)
   Genes: Sinac_3405
   KEGG R04748

5. (S)-Hydroxyhexanoyl-CoA hydro-lyase, EC 4.2.1.-, 4.2.1.17, 4.2.1.74
   H2O + trans-hex-2-enoyl-CoA <=> (S)-3-hydroxyhexanoyl-CoA  (intracellular)
   Genes: Sinac_3405
   KEGG R04749

6. (S)-hydroxyoctanoyl-CoA:NAD+ oxidoreductase, EC 1.1.1.211, 1.1.1.35
   H(+) + NADH(2-) + 3-oxooctanoyl-CoA <=> (S)-3-hydroxyoctanoyl-CoA + NAD(+)  (intracellular)
   Genes: Sinac_3405
   KEGG R04745

7. (S)-Hydroxyoctanoyl-CoA hydro-lyase, EC 4.2.1.17, 4.2.1.74
   H2O + trans-oct-2-enoyl-CoA <=> (S)-3-hydroxyoctanoyl-CoA  (intracellular)
   Genes: Sinac_3405
   KEGG R04746

8. (S)-hydroxydecanoyl-CoA:NAD+ oxidoreductase, EC 1.1.1.211, 1.1.1.35
   H(+) + NADH(2-) + 3-oxodecanoyl-CoA <=> (S)-3-hydroxydecanoyl-CoA + NAD(+)  (intracellular)
   Genes: Sinac_3405
   KEGG R04743

9. (S)-Hydroxydecanoyl-CoA hydro-lyase, EC 4.2.1.17, 4.2.1.74
   H2O + trans-dec-2-enoyl-CoA <=> (S)-3-hydroxydecanoyl-CoA  (intracellular)
   Genes: Sinac_3405
   KEGG R04744

10. (S)-3-hydroxydodecanoyl-CoA:NAD+ oxidoreductase, EC 1.1.1.211, 1.1.1.35
   H(+) + NADH(2-) + 3-oxolauroyl-CoA <=> (S)-3-hydroxylauroyl-CoA + NAD(+)  (intracellular)
   Genes: Sinac_3405
   KEGG R04741

11. (S)-3-Hydroxydodecanoyl-CoA hydro-lyase, EC 4.2.1.17, 4.2.1.74
   H2O + trans-dodec-2-enoyl-CoA(4-) <=> (S)-3-hydroxylauroyl-CoA  (intracellular)
   Genes: Sinac_3405
   KEGG R04170

12. primary_alcohol:NAD+ oxidoreductase, EC 1.1.1.1, 1.1.1.71
   H(+) + NADH(2-) + aldehyde <=> NAD(+) + a primary alcohol  (intracellular)
   Genes: Sinac_4757
   KEGG R00623, R07326

13. (S)-3-Hydroxytetradecanoyl-CoA:NAD+ oxidoreductase, EC 1.1.1.211, 1.1.1.35
   H(+) + NADH(2-) + 3-oxotetradecanoyl-CoA <=> (S)-3-hydroxytetradecanoyl-CoA + NAD(+)  (intracellular)
   Genes: Sinac_3405
   KEGG R04739

14. (S)-3-Hydroxytetradecanoyl-CoA hydro-lyase, EC 4.2.1.17, 4.2.1.74
   H2O + trans-tetradec-2-enoyl-CoA <=> (S)-3-hydroxytetradecanoyl-CoA  (intracellular)
   Genes: Sinac_3405
   KEGG R04740

15. (S)-3-Hydroxyhexadecanoyl-CoA:NAD+ oxidoreductase, EC 1.1.1.211, 1.1.1.35
   H(+) + NADH(2-) + 3-oxopalmitoyl-CoA(4-) <=> NAD(+) + (S)-3-hydroxypalmitoyl-CoA  (intracellular)
   Genes: Sinac_3405
   KEGG R04737

16. (S)-3-Hydroxyhexadecanoyl-CoA hydro-lyase, EC 4.2.1.17, 4.2.1.74
   H2O + (E)-hexadec-2-enoyl-CoA <=> (S)-3-hydroxypalmitoyl-CoA  (intracellular)
   Genes: Sinac_3405
   KEGG R04738

17. Long-chain-fatty-acid:[acyl-carrier-protein] ligase (AMP-forming), EC 6.2.1.20
   ATP + oleate + holo-[acyl-carrier protein] <=> diphosphate(3-) + AMP + acyl-[acyl-carrier protein]  (intracellular)
   Genes: Sinac_5426 or Sinac_7135
   KEGG R01406

18. Palmitate:CoA ligase (AMP-forming), EC 6.2.1.12, 6.2.1.3
   diphosphate(3-) + AMP + palmitoyl-CoA <=> palmitate + CoA + ATP  (intracellular)
   Genes: Sinac_6344
   KEGG R01280

19. cis,cis-3,6-Dodecadienoyl-CoA delta3-cis-delta2-trans-isomerase, EC 5.3.3.8
   trans,cis-Lauro-2,6-dienoyl-CoA <=> cis,cis-3,6-Dodecadienoyl-CoA  (intracellular)
   Genes: Sinac_3405
   KEGG R04756

20. butanoyl-CoA:acetyl-CoA C-butanoyltransferase, EC 2.3.1.155, 2.3.1.16, 2.3.1.9
   CoA + 3-oxohexanoyl-CoA <=> acetyl-CoA(4-) + butanoyl-CoA  (intracellular)
   Genes: Sinac_6120
   KEGG R01177

21. Acetyl-CoA:acetyl-CoA C-acetyltransferase, EC 2.3.1.16, 2.3.1.9
   CoA + acetoacetyl-CoA(4-) <=> 2 acetyl-CoA(4-)  (intracellular)
   Genes: Sinac_6120
   KEGG R00238

22. Fatty acid,reduced-flaboprotein:oxygen oxidoreductase (RH-hydroxylating or -epoxidizing), EC 1.14.14.1
   2-hydroxy fatty acid + H2O + an oxidized flavoprotein <=> a reduced flavoprotein + dioxygen + fatty acid anion  (intracellular)
   Genes: Sinac_6636
   KEGG R04121

Genes: Sinac_3405, Sinac_5426, Sinac_7135, Sinac_6120, Sinac_4757, Sinac_6636, Sinac_6344